One subsystem of 712531.0 (lanl/friendlyNets), a genome-scale metabolic model of Selenomonas sp. oral taxon 137: 7 reactions and 17 genes.
The model file names no subsystems; reactions are grouped by the subsystem or pathway that their identifiers have in BiGG, VMH, KEGG or MetaCyc, so a group may be only a fragment of its pathway.

reaction | equation | compartment | EC | gene rule | PMID
UDPglucose 4-epimerase | UDP-glucose <-> UDP-galactose | cytosol | 5.1.3.2 | EFR41747.1 or EFR40178.1 or EFR40166.1 or EFR41047.1 or EFR41743.1 | -
UDPglucose:alpha-D-galactose-1-phosphate uridylyltransferase | UDP-glucose + D-Galactose 1-phosphate <-> UDP-galactose + Glucose-1-phosphate | cytosol | 2.7.7.12 | EFR41316.1 | -
sucrose glucohydrolase | Sucrose + H2O -> D-Fructose + D-Glucose | cytosol | 3.2.1.10, 3.2.1.20, 3.2.1.48 | EFR41516.1 | -
Protein-N(pai)-phosphohistidine:sugar N(pai)-phosphotransferase | Dulcose + Protein N-pros-phosphohistidine <-> Galactitol 1-phosphate + Protein histidine | cytosol | 2.7.1.69 | EFR39845.1 or EFR40867.1 or EFR39947.1 or EFR40755.1 or EFR41638.1 or EFR41638.1 or EFR40780.1 or EFR39907.1 or EFR41638.1 | -
Galactitol-1-phosphate:NAD oxidoreductase | NAD + Galactitol 1-phosphate <-> NADH + H+ + D-Tagatose 6-phosphate | cytosol | 1.1.1.-, 1.1.1.251 | EFR40719.1 | -
ATP:D-tagatose-6-phosphate 1-phosphotransferase | D-Tagatose 6-phosphate + ATP -> D-Tagatose 1,6-biphosphate + ADP + H+ | cytosol | 2.7.1.11, 2.7.1.144, 2.7.1.56 | EFR41711.1 or EFR39984.1 | -
UTP:alpha-D-galactose-1-phosphate uridylyltransferase | D-Galactose 1-phosphate + UTP -> PPi + UDP-galactose | cytosol | 2.7.7.10 | EFR41316.1 | -

Genes: EFR41711.1, EFR39984.1, EFR41747.1, EFR40178.1, EFR40166.1, EFR41047.1, EFR41743.1, EFR41516.1, EFR39845.1, EFR40867.1, EFR39947.1, EFR40755.1, EFR41638.1, EFR40780.1, EFR39907.1, EFR40719.1, EFR41316.1

Subsystem: Galactose metabolism